# Cardiolipin Biosynthesis CL(16:0/22:5(7Z,10Z,13Z,16Z,19Z)/20:3(11Z,14Z,17Z)/20:2(11Z,14Z)) (SMP0208075)

Organism: Homo sapiens
Category: Metabolite Pathway / Metabolic

## Summary
Cardiolipin (CL) is an important component of the inner mitochondrial membrane where it constitutes about 20% of the total lipid composition. It is essential for the optimal function of numerous enzymes that are involved in mitochondrial energy metabolism (Wikipedia). Cardiolipin biosynthesis occurs mainly in the mitochondria, but there also exists an alternative synthesis route for CDP-diacylglycerol that takes place in the endoplasmic reticulum. This second route may supplement this pathway. All membrane-localized enzymes are coloured dark green in the image. First, dihydroxyacetone phosphate (or glycerone phosphate) from glycolysis is used by the cytosolic enzyme glycerol-3-phosphate dehydrogenase [NAD(+)] to synthesize sn-glycerol 3-phosphate. Second, the mitochondrial outer membrane enzyme glycerol-3-phosphate acyltransferase esterifies an acyl-group to the sn-1 position of sn-glycerol 3-phosphate to form 1-acyl-sn-glycerol 3-phosphate (lysophosphatidic acid or LPA). Third, the enzyme 1-acyl-sn-glycerol-3-phosphate acyltransferase converts LPA into phosphatidic acid (PA or 1,2-diacyl-sn-glycerol 3-phosphate) by esterifying an acyl-group to the sn-2 position of the glycerol backbone. PA is then transferred to the inner mitochondrial membrane to continue cardiolipin synthesis. Fourth, magnesium-dependent phosphatidate cytidylyltransferase catalyzes the conversion of PA into CDP-diacylglycerol. Fifth, CDP-diacylglycerol--glycerol-3-phosphate 3-phosphatidyltransferase synthesizes phosphatidylglycerophosphate (PGP). Sixth, phosphatidylglycerophosphatase and protein-tyrosine phosphatase dephosphorylates PGP to form phosphatidylglycerol (PG). Last, cardiolipin synthase catalyzes the synthesis of cardiolipin by transferring a phosphatidyl group from a second CDP-diacylglycerol to PG. It requires a divalent metal cation cofactor.

## Reactions among these elements
1. Dihydroxyacetone phosphate + NADH => Glycerol 3-phosphate + NAD; catalyst: Glycerol-3-phosphate dehydrogenase [NAD(+)], cytoplasmic (GPD1)
2. LysoPA(16:0/0:0) + Clupanodonoyl-CoA => PA(16:0/22:5(7Z,10Z,13Z,16Z,19Z)) + Coenzyme A; catalyst: 1-Acyl-sn-glycerol-3-phosphate acyltransferase epsilon (AGPAT5)
3. Cytidine triphosphate + PA(16:0/22:5(7Z,10Z,13Z,16Z,19Z)) => Pyrophosphate + CDP-DG(16:0/22:5(7Z,10Z,13Z,16Z,19Z)); catalyst: Phosphatidate cytidylyltransferase 2 (CDS2)
4. CDP-DG(16:0/22:5(7Z,10Z,13Z,16Z,19Z)) + Glycerol 3-phosphate => PGP(16:0/22:5(7Z,10Z,13Z,16Z,19Z)) + Cytidine monophosphate; catalyst: CDP-diacylglycerol--glycerol-3-phosphate 3-phosphatidyltransferase, mitochondrial (PGS1)

## Proteins
Glycerol-3-phosphate dehydrogenase [NAD(+)], cytoplasmic (GPD1, P21695); 1-Acyl-sn-glycerol-3-phosphate acyltransferase epsilon (AGPAT5, Q9NUQ2); Phosphatidate cytidylyltransferase 2 (CDS2, O95674); CDP-diacylglycerol--glycerol-3-phosphate 3-phosphatidyltransferase, mitochondrial (PGS1, Q32NB8); Phosphatidylglycerophosphatase and protein-tyrosine phosphatase 1 (PTPMT1, Q8WUK0); Cardiolipin synthase (CRLS1, Q9UJA2); Glycerol-3-phosphate acyltransferase

## Genes in the diagram
GPAM

## Metabolites
CDP-DG(16:0/22:5(7Z,10Z,13Z,16Z,19Z)); Clupanodonoyl-CoA; Coenzyme A; Cytidine monophosphate; Cytidine triphosphate; Dihydroxyacetone phosphate; Glycerol 3-phosphate; Hydrogen Ion; LysoPA(16:0/0:0); NAD; NADH; PA(16:0/22:5(7Z,10Z,13Z,16Z,19Z)); PG(16:0/16:0); PGP(16:0/22:5(7Z,10Z,13Z,16Z,19Z)); Phosphate; Pyrophosphate; Water

## References
PMID 16678169, PMID 21173190, PMID 22409430, PMID 16460752, PMID 24549054, PMID 7772607, PMID 14702039, PMID 17974005